EMBL GEMs Desulfovibrio cf magneticus IFRC170: Nucleotide Salvage Pathway
Organism: Desulfovibrio cf magneticus IFRC170
89 reactions and 55 genes.
The model file names no subsystems; reactions are grouped by the subsystem or pathway that their identifiers have in BiGG, VMH, KEGG or MetaCyc, so a group may be only a fragment of its pathway.

1. Adenylate kinase, EC 2.7.4.3
   AMP + ATP ⇌ 2 ADP  (cytosol)
   Genes: WP_024824996.1

2. Adentylate kinase (GTP), EC 2.7.4.4
   AMP + GTP ⇌ ADP + GDP  (cytosol)
   Genes: WP_024824996.1

3. Adenylate cyclase, EC 4.6.1.1
   ATP → CAMP + Diphosphate  (cytosol)
   Genes: WP_024823819.1 or WP_024824680.1 or WP_024826828.1 or (WP_024825617.1 and WP_024826930.1)

4. 3',5'-cyclic-nucleotide phosphodiesterase, EC 3.1.4.53
   CAMP + H2O → AMP + H+  (cytosol)
   Genes: WP_024823925.1 or WP_024825917.1

5. Ap4A synthetase, EC 2.7.7
   2 ATP + H+ → P1,P4-Bis(5'-adenosyl) tetraphosphate + Diphosphate  (cytosol)
   Genes: WP_024824648.1

6. Ap4A hydrolase, EC 3.6.1.41
   P1,P4-Bis(5'-adenosyl) tetraphosphate + H2O → 2 ADP + 2 H+  (cytosol)

7. ATP amine hydrolysis (spontaneous), EC 3.5.4.18
   ATP + H+ + H2O → ITP + Ammonium  (cytosol)
   Genes: none (spontaneous)

8. Adentylate kinase (ITP)
   AMP + ITP ⇌ ADP + IDP  (cytosol)
   Genes: WP_024824996.1

9. Nucleoside-triphosphatase (ITP), EC 3.6.1.5
   H2O + ITP → H+ + IDP + Phosphate  (cytosol)
   Genes: WP_024823777.1

10. Nucleoside triphosphate pyrophosphorylase (itp), EC 3.6.1.8
   H2O + ITP → H+ + IMP + Diphosphate  (cytosol)
   Genes: WP_024823440.1 or WP_024824351.1

11. 5'-nucleotidase (IMP), EC 3.1.3.5
   H2O + IMP → Inosine + Phosphate  (cytosol)
   Genes: WP_024823363.1 or WP_024824530.1

12. Purine-nucleoside phosphorylase (Inosine), EC 2.4.2.15
   Inosine + Phosphate ⇌ Hypoxanthine + Alpha-D-Ribose 1-phosphate  (cytosol)
   Genes: WP_024825679.1

13. Hypoxanthine dehydrogenase, EC 1.17.1.4
   H2O + Hypoxanthine + NAD+ → H+ + NADH + Xanthine  (cytosol)
   Genes: WP_024823603.1 or WP_024824886.1

14. Purine-nucleoside phosphorylase (Xanthosine), EC 2.4.2.1
   Phosphate + Xanthosine ⇌ Alpha-D-Ribose 1-phosphate + Xanthine  (cytosol)
   Genes: WP_024825679.1

15. Purine-nucleoside phosphorylase (Adenosine), EC 2.4.2.1
   Adenosine + Phosphate ⇌ Adenine + Alpha-D-Ribose 1-phosphate  (cytosol)
   Genes: WP_024825679.1

16. Adenine deaminase, EC 3.5.4.2
   Adenine + H+ + H2O → Hypoxanthine + Ammonium  (cytosol)
   Genes: WP_024826581.1

17. Hypoxanthine phosphoribosyltransferase (Hypoxanthine), EC 2.4.2.8
   Hypoxanthine + 5-Phospho-alpha-D-ribose 1-diphosphate → IMP + Diphosphate  (cytosol)
   Genes: WP_024826756.1

18. Purine-nucleoside phosphorylase (Deoxyinosine), EC 2.4.2.4
   Deoxyinosine + Phosphate ⇌ 2-Deoxy-D-ribose 1-phosphate + Hypoxanthine  (cytosol)
   Genes: WP_024825679.1

19. Deoxyuridine phosphorylase, EC 2.4.2.4
   Deoxyuridine + Phosphate ⇌ 2-Deoxy-D-ribose 1-phosphate + Uracil  (cytosol)
   Genes: WP_024825679.1

20. Purine-nucleoside phosphorylase (Deoxyadenosine), EC 2.4.2.1
   Deoxyadenosine + Phosphate ⇌ 2-Deoxy-D-ribose 1-phosphate + Adenine  (cytosol)
   Genes: WP_024825679.1

21. Purine-nucleoside phosphorylase (Deoxyguanosine), EC 2.4.2.4
   Deoxyguanosine + Phosphate ⇌ 2-Deoxy-D-ribose 1-phosphate + Guanine  (cytosol)
   Genes: WP_024825679.1

22. Thymidine phosphorylase, EC 2.4.2.4
   Phosphate + Thymidine ⇌ 2-Deoxy-D-ribose 1-phosphate + Thymine  (cytosol)

23. Guanine phosphoribosyltransferase, EC 2.4.2.8
   Guanine + 5-Phospho-alpha-D-ribose 1-diphosphate → GMP + Diphosphate  (cytosol)
   Genes: WP_024826303.1 or WP_024826756.1

24. Guanylate kinase (GMP:ATP), EC 2.7.4.8
   ATP + GMP ⇌ ADP + GDP  (cytosol)
   Genes: WP_024825265.1

25. 5'-nucleotidase (GMP), EC 3.1.3.5
   GMP + H2O → Guanosine + Phosphate  (cytosol)
   Genes: WP_024823868.1 or WP_024824530.1

26. Purine-nucleoside phosphorylase (Guanosine), EC 2.4.2.15
   Guanosine + Phosphate ⇌ Guanine + Alpha-D-Ribose 1-phosphate  (cytosol)
   Genes: WP_024825679.1

27. Adenine phosphoribosyltransferase, EC 2.4.2.8
   Adenine + 5-Phospho-alpha-D-ribose 1-diphosphate → AMP + Diphosphate  (cytosol)
   Genes: WP_024826303.1

28. Uracil phosphoribosyltransferase, EC 2.4.2.9
   5-Phospho-alpha-D-ribose 1-diphosphate + Uracil → Diphosphate + UMP  (cytosol)
   Genes: WP_024824634.1 or WP_043773040.1

29. 5'-nucleotidase (UMP), EC 3.1.3.5
   H2O + UMP → Phosphate + Uridine  (cytosol)
   Genes: WP_024823363.1 or WP_024823868.1 or WP_024824530.1

30. UMP kinase, EC 2.7.4.4
   ATP + UMP ⇌ ADP + UDP  (cytosol)
   Genes: WP_024823378.1 or WP_024823506.1 or WP_024824321.1

31. Xanthine dehydrogenase, EC 1.17.1.4
   H2O + NAD+ + Xanthine → H+ + NADH + Urate  (cytosol)
   Genes: WP_024823603.1 or WP_024824886.1

32. Cytosine deaminase, EC 3.5.4.1
   Cytosine + H+ + H2O → Ammonium + Uracil  (cytosol)
   Genes: WP_081755732.1

33. Cytidylate kinase (CMP), EC 2.7.4.25
   ATP + CMP ⇌ ADP + CDP  (cytosol)
   Genes: WP_024823506.1

34. Nucleoside-diphosphate kinase (ATP:CDP), EC 2.7.4.6
   ATP + CDP ⇌ ADP + CTP  (cytosol)
   Genes: WP_024824974.1 or WP_024824996.1

35. Nucleoside-triphosphatase (CTP), EC 3.6.1.5
   CTP + H2O → CDP + H+ + Phosphate  (cytosol)
   Genes: WP_024823777.1

36. Pyruvate kinase(4), EC 2.7.1.40
   CDP + H+ + Phosphoenolpyruvate → CTP + Pyruvate  (cytosol)
   Genes: WP_024823474.1

37. Nucleoside triphosphate pyrophosphorylase (ctp), EC 3.6.1.8
   CTP + H2O → CMP + H+ + Diphosphate  (cytosol)
   Genes: WP_024823440.1 or WP_024825886.1

38. Ribonucleoside triphosphate reductase  CTP, EC 1.17.4.2
   CTP + Reduced thioredoxin → DCTP + H2O + Oxidized thioredoxin  (cytosol)
   Genes: WP_024824104.1 or WP_043772915.1

39. Nucleoside-diphosphate kinase (ATP:dCDP), EC 2.7.4.6
   ATP + DCDP ⇌ ADP + DCTP  (cytosol)
   Genes: WP_024824974.1 or WP_024824996.1

40. Nucleoside triphosphate pyrophosphorylase (dctp), EC 3.6.1.65
   DCTP + H2O → DCMP + H+ + Diphosphate  (cytosol)
   Genes: WP_024823440.1 or WP_024825886.1

41. Cytidylate kinase (dCMP), EC 2.7.4.25
   ATP + DCMP ⇌ ADP + DCDP  (cytosol)
   Genes: WP_024823506.1

42. 5'-nucleotidase (dCMP), EC 3.1.3.89
   DCMP + H2O → Deoxycytidine + Phosphate  (cytosol)
   Genes: WP_024823363.1 or WP_024823868.1 or WP_024824530.1

43. Deoxycytidine deaminase, EC 3.5.4.5
   Deoxycytidine + H+ + H2O → Deoxyuridine + Ammonium  (cytosol)

44. Ribonucleoside-diphosphate reductase (CDP), EC 1.17.4.1
   CDP + Reduced thioredoxin → DCDP + H2O + Oxidized thioredoxin  (cytosol)
   Genes: WP_005990356.1 or WP_081755617.1

45. Diguanylate cyclase
   2 GTP → 2 Diphosphate + Cyclic diguanosine monophosphate  (cytosol)
   Genes: WP_024823903.1 or WP_024823918.1 or WP_024823989.1 or WP_024824132.1 or WP_024824444.1 or WP_024824529.1 or WP_024824624.1 or WP_024825702.1 or WP_024825990.1 or WP_024826405.1 or WP_024826424.1 or WP_024826805.1 or WP_024826925.1

46. GTP amine hydrolysis (spontaneous)
   GTP + H+ + H2O → Ammonium + XTP  (cytosol)
   Genes: none (spontaneous)

47. Nucleoside triphosphate pyrophosphorylase (xtp), EC 3.6.1.66
   H2O + XTP → H+ + Diphosphate + Xanthosine 5'-phosphate  (cytosol)
   Genes: WP_024824351.1

48. 5'-nucleotidase (XMP), EC 3.1.3.5
   H2O + Xanthosine 5'-phosphate → Phosphate + Xanthosine  (cytosol)
   Genes: WP_024823363.1 or WP_024823868.1 or WP_024824530.1

49. Linear diguanylate phosphodiesterase
   H2O + 5-Phosphoguanylyl(3->5)guanosine → 2 GMP + H+  (cytosol)

50. Nucleoside-diphosphate kinase (ATP:GDP), EC 2.7.4.6
   ATP + GDP ⇌ ADP + GTP  (cytosol)
   Genes: WP_024824974.1 or WP_024824996.1

51. Nucleoside-diphosphate kinase (ATP:UDP), EC 2.7.4.6
   ATP + UDP ⇌ ADP + UTP  (cytosol)
   Genes: WP_024824974.1 or WP_024824996.1

52. Nucleoside triphosphate pyrophosphorylase (utp), EC 3.6.1.8
   H2O + UTP → H+ + Diphosphate + UMP  (cytosol)
   Genes: WP_024823440.1

53. Ribonucleoside triphosphate reductase  UTP, EC 1.17.4.2
   Reduced thioredoxin + UTP → DUTP + H2O + Oxidized thioredoxin  (cytosol)
   Genes: WP_024824104.1 or WP_043772915.1

54. DUTP diphosphatase, EC 3.6.1.23
   DUTP + H2O → DUMP + H+ + Diphosphate  (cytosol)
   Genes: WP_024823960.1

55. 5'-nucleotidase (dUMP), EC 3.1.3.89
   DUMP + H2O → Deoxyuridine + Phosphate  (cytosol)
   Genes: WP_024823363.1 or WP_024823868.1 or WP_024824530.1

56. Thymidylate synthase, EC 2.1.1.45
   DUMP + 5,10-Methylenetetrahydrofolate → 7,8-Dihydrofolate + DTMP  (cytosol)
   Genes: WP_024825085.1 or WP_024825565.1

57. DTMP kinase, EC 2.7.4.9
   ATP + DTMP ⇌ ADP + DTDP  (cytosol)
   Genes: WP_024824775.1

58. Nucleoside-diphosphate kinase (ATP:dTDP), EC 2.7.4.6
   ATP + DTDP ⇌ ADP + DTTP  (cytosol)
   Genes: WP_024824974.1 or WP_024824996.1

59. Nucleoside triphosphate pyrophosphorylase (dttp), EC 3.6.1.19
   DTTP + H2O → DTMP + H+ + Diphosphate  (cytosol)
   Genes: WP_024823440.1

60. 5'-nucleotidase (dTMP), EC 3.1.3.89
   DTMP + H2O → Phosphate + Thymidine  (cytosol)
   Genes: WP_024823363.1 or WP_024823868.1 or WP_024824530.1

61. Thymidine kinase (ATP:thymidine), EC 2.7.1.21
   ATP + Thymidine → ADP + DTMP + H+  (cytosol)

62. Uridylate kinase (dUMP), EC 2.7.4.9
   ATP + DUMP ⇌ ADP + DUDP  (cytosol)
   Genes: WP_024823378.1 or WP_024824321.1

63. Nucleoside-diphosphate kinase (ATP:dUDP), EC 2.7.4.6
   ATP + DUDP ⇌ ADP + DUTP  (cytosol)
   Genes: WP_024824974.1 or WP_024824996.1

64. Nicotinate-nucleotide adenylyltransferase, EC 2.7.7.18
   ATP + H+ + Nicotinate D-ribonucleotide ⇌ Deamino-NAD+ + Diphosphate  (cytosol)
   Genes: WP_024826640.1

65. 5'-nucleotidase (CMP), EC 3.1.3.91
   CMP + H2O → Cytidine + Phosphate  (cytosol)
   Genes: WP_024823363.1 or WP_024823868.1 or WP_024824530.1

66. ATP:cytidine 5'-phosphotransferase, EC 2.7.1.48
   ATP + Cytidine → ADP + CMP + H+  (cytosol)

67. 5'-nucleotidase (AMP), EC 3.1.3.5
   AMP + H2O → Adenosine + Phosphate  (cytosol)
   Genes: WP_024823363.1 or WP_024823868.1 or WP_024824530.1

68. Adenosine kinase, EC 2.7.1.74
   Adenosine + ATP → ADP + AMP + H+  (cytosol)
   Genes: WP_024824996.1 or WP_024826987.1

69. Nucleoside-triphosphatase (GTP), EC 3.6.5.6
   GTP + H2O → GDP + H+ + Phosphate  (cytosol)
   Genes: WP_024823777.1

70. Nucleoside triphosphate pyrophosphorylase (gtp), EC 3.6.1.8
   GTP + H2O → GMP + H+ + Diphosphate  (cytosol)
   Genes: WP_024823440.1 or WP_024825886.1

71. Nucleoside triphosphate pyrophosphorylase (atp), EC 3.6.1.8
   ATP + H2O → AMP + H+ + Diphosphate  (cytosol)
   Genes: WP_024823440.1

72. Pyruvate kinase(2), EC 2.7.1.40
   H+ + Phosphoenolpyruvate + UDP → Pyruvate + UTP  (cytosol)
   Genes: WP_024823474.1

73. Pyruvate kinase(3), EC 2.7.1.40
   GDP + H+ + Phosphoenolpyruvate → GTP + Pyruvate  (cytosol)
   Genes: WP_024823474.1

74. Ribonucleoside-diphosphate reductase (ADP), EC 1.17.4.1
   ADP + Reduced thioredoxin → DADP + H2O + Oxidized thioredoxin  (cytosol)
   Genes: WP_005990356.1 or WP_081755617.1

75. Deoxyadenylate kinase, EC 2.7.4.3
   ATP + DAMP ⇌ ADP + DADP  (cytosol)
   Genes: WP_024824996.1 or WP_024826037.1

76. Nucleoside-diphosphate kinase (ATP:dADP), EC 2.7.4.6
   ATP + DADP ⇌ ADP + DATP  (cytosol)
   Genes: WP_024824974.1 or WP_024824996.1

77. DATP amine hydrolysis (spontaneous)
   DATP + H+ + H2O → DITP + Ammonium  (cytosol)
   Genes: none (spontaneous)

78. Nucleoside triphosphate pyrophosphorylase (ditp), EC 3.6.1.66
   DITP + H2O → DIMP + H+ + Diphosphate  (cytosol)
   Genes: WP_024823440.1 or WP_024824351.1

79. 5'-nucleotidase (dIMP)
   DIMP + H2O → Deoxyinosine + Phosphate  (cytosol)

80. Nucleoside triphosphate pyrophosphorylase (datp), EC 3.6.1.19
   DATP + H2O → DAMP + H+ + Diphosphate  (cytosol)
   Genes: WP_024823440.1

81. 5'-nucleotidase (dAMP), EC 3.1.3.89
   DAMP + H2O → Deoxyadenosine + Phosphate  (cytosol)
   Genes: WP_024823363.1 or WP_024823868.1 or WP_024824530.1

82. Ribonucleoside-diphosphate reductase (GDP), EC 1.17.4.1
   GDP + Reduced thioredoxin → DGDP + H2O + Oxidized thioredoxin  (cytosol)
   Genes: WP_005990356.1 or WP_081755617.1

83. Deoxyguanylate kinase (dGMP:ATP), EC 2.7.4.8
   ATP + DGMP ⇌ ADP + DGDP  (cytosol)
   Genes: WP_024825265.1

84. Nucleoside-diphosphate kinase (ATP:dGDP), EC 2.7.4.6
   ATP + DGDP ⇌ ADP + DGTP  (cytosol)
   Genes: WP_024824974.1 or WP_024824996.1

85. Nucleoside triphosphate pyrophosphorylase (dgtp), EC 3.6.1.19
   DGTP + H2O → DGMP + H+ + Diphosphate  (cytosol)
   Genes: WP_024823440.1 or WP_024825886.1

86. 5'-nucleotidase (dGMP), EC 3.1.3.89
   DGMP + H2O → Deoxyguanosine + Phosphate  (cytosol)
   Genes: WP_024823363.1 or WP_024823868.1 or WP_024824530.1

87. Ribonucleoside-diphosphate reductase (UDP), EC 1.17.4.1
   Reduced thioredoxin + UDP → DUDP + H2O + Oxidized thioredoxin  (cytosol)
   Genes: WP_005990356.1 or WP_081755617.1

88. Ribonucleoside triphosphate reductase  ATP, EC 1.17.4.2
   ATP + Reduced thioredoxin → DATP + H2O + Oxidized thioredoxin  (cytosol)
   Genes: WP_024824104.1 or WP_043772915.1

89. Ribonucleoside triphosphate reductase  GTP, EC 1.17.4.2
   GTP + Reduced thioredoxin → DGTP + H2O + Oxidized thioredoxin  (cytosol)
   Genes: WP_024824104.1 or WP_043772915.1